# Microbial metabolism in diverse environments - Anoxybacillus flavithermus (part 2 of 2)
KEGG pathway afl01120
Organism: Anoxybacillus flavithermus (Prokaryotes > Bacteria > Bacilli > Anoxybacillus)
The steps and any description are KEGG's general ones. This genome's genes are matched to them by orthology.

Further reactions
* Acetaldehyde <=> Acetate. Acetaldehyde + NADP+ + H2O <=> Acetate + NADPH + H+ (R00711, EC 1.2.1.-). Catalysed by aldehyde dehydrogenase: dhaS (Aflv_1604).
* Glycolaldehyde <=> Glycolate. Glycolaldehyde + NAD+ + H2O <=> Glycolate + NADH + H+ (R01333, EC 1.2.1.21). Catalysed by lactaldehyde dehydrogenase / glycolaldehyde dehydrogenase: gabD (Aflv_1182).
* Glycolate <=> Glyoxylate. Glycolate + Oxygen <=> Glyoxylate + Hydrogen peroxide (R00475, EC 1.1.3.15). Catalysed by glycolate dehydrogenase FAD-linked subunit: Aflv_2029; glycolate dehydrogenase iron-sulfur subunit: Aflv_2030.
* Glycolate <=> Glyoxylate. Glycolate + Acceptor <=> Glyoxylate + Reduced acceptor (R00476, EC 1.1.99.14). Catalysed by glycolate dehydrogenase FAD-linked subunit: Aflv_2029; glycolate dehydrogenase iron-sulfur subunit: Aflv_2030.
* Glycolate <=> Glyoxylate. Glycolate + NAD+ <=> Glyoxylate + NADH + H+ (R00717, EC 1.1.1.26). Catalysed by glyoxylate reductase: Aflv_2415.
* (S)-Malate <=> Glyoxylate. (S)-Malate + CoA <=> Acetyl-CoA + H2O + Glyoxylate (R00472, EC 2.3.3.9). Catalysed by malate synthase: Aflv_1570.
* Pyruvate <=> Phosphoenolpyruvate. ATP + Pyruvate <=> ADP + Phosphoenolpyruvate (R00200, EC 2.7.1.40). Catalysed by pyruvate kinase: Aflv_0500.
* Pyruvate <=> Acetyl-CoA. Pyruvate + CoA + NAD+ <=> Acetyl-CoA + CO2 + NADH + H+ (R00209, EC 1.2.1.104). Catalysed by pyruvate dehydrogenase E1 component subunit alpha: pdhA (Aflv_1894); pyruvate dehydrogenase E1 component subunit beta: pdhB (Aflv_1893); dihydrolipoyl dehydrogenase: lpdV (Aflv_0961), pdhD (Aflv_1891); pyruvate dehydrogenase E2 component (dihydrolipoyllysine-residue acetyltransferase): pdhC (Aflv_1892).
* Pyruvate <=> Acetyl-CoA. Acetyl-CoA + Formate <=> CoA + Pyruvate (R00212, EC 2.3.1.54). Catalysed by formate C-acetyltransferase: Aflv_2793.
* (S)-3-Hydroxybutanoyl-CoA <=> Acetoacetyl-CoA. (S)-3-Hydroxybutanoyl-CoA + NADP+ <=> Acetoacetyl-CoA + NADPH + H+ (R01976, EC 1.1.1.157). Catalysed by 3-hydroxybutyryl-CoA dehydrogenase: mmgB.
* L-Glutamate <=> L-Glutamine. 2 L-Glutamate + NADP+ <=> L-Glutamine + 2-Oxoglutarate + NADPH + H+ (R00114, EC 1.4.1.13). Catalysed by glutamate synthase (NADPH) large chain: gltA-2, gltA; glutamate synthase (NADPH) small chain: gltB.
* L-Glutamate <=> 2-Oxoglutarate. L-Glutamate + NAD+ + H2O <=> 2-Oxoglutarate + Ammonia + NADH + H+ (R00243, EC 1.4.1.2). Catalysed by glutamate dehydrogenase: gudB (Aflv_1068).
* 2-Oxoglutarate <=> Succinyl-CoA. 2-Oxoglutarate + CoA + NAD+ <=> Succinyl-CoA + CO2 + NADH + H+ (R08549, EC 1.2.1.105). Catalysed by dihydrolipoyl dehydrogenase: lpdV, pdhD.
* 4-Aminobutanoate <=> Succinate semialdehyde. 4-Aminobutanoate + 2-Oxoglutarate <=> Succinate semialdehyde + L-Glutamate (R01648, EC 2.6.1.19). Catalysed by 4-aminobutyrate aminotransferase / (S)-3-amino-2-methylpropionate transaminase / 5-aminovalerate transaminase: gabT.
* L-Glutamyl-tRNA(Glu) <=> (S)-4-Amino-5-oxopentanoate. L-Glutamyl-tRNA(Glu) + NADPH + H+ <=> (S)-4-Amino-5-oxopentanoate + tRNA(Glu) + NADP+ (R04109, EC 1.2.1.70). Catalysed by glutamyl-tRNA reductase: hemA (Aflv_0605).
* (S)-4-Amino-5-oxopentanoate <=> 5-Aminolevulinate. 5-Aminolevulinate <=> (S)-4-Amino-5-oxopentanoate (R02272, EC 5.4.3.8). Catalysed by glutamate-1-semialdehyde 2,1-aminomutase: gsaB (Aflv_0363), hemL (Aflv_0610).
* 5-Aminolevulinate <=> Porphobilinogen. 2 5-Aminolevulinate <=> Porphobilinogen + 2 H2O (R00036, EC 4.2.1.24). Catalysed by porphobilinogen synthase: hemB (Aflv_0609).
* Porphobilinogen <=> Hydroxymethylbilane. 4 Porphobilinogen + H2O <=> Hydroxymethylbilane + 4 Ammonia (R00084, EC 2.5.1.61). Catalysed by hydroxymethylbilane synthase: hemC (Aflv_0607).
* Hydroxymethylbilane <=> Uroporphyrinogen III. Hydroxymethylbilane <=> Uroporphyrinogen III + H2O (R03165, EC 4.2.1.75). Catalysed by uroporphyrinogen-III synthase: hemD (Aflv_0608), Aflv_1473.
* Uroporphyrinogen III <=> Precorrin 2. 2 S-Adenosyl-L-methionine + Uroporphyrinogen III <=> 2 S-Adenosyl-L-homocysteine + Precorrin 2 (R03194, EC 2.1.1.107). Catalysed by uroporphyrin-III C-methyltransferase: Aflv_0312, Aflv_2168.
* Isocitrate <=> Glyoxylate. Isocitrate <=> Succinate + Glyoxylate (R00479, EC 4.1.3.1). Catalysed by isocitrate/methylisocitrate lyase: Aflv_2241.
* 3-Phospho-D-glycerate <=> 3-Phosphonooxypyruvate. 3-Phospho-D-glycerate + NAD+ <=> 3-Phosphonooxypyruvate + NADH + H+ (R01513, EC 1.1.1.95). Catalysed by D-3-phosphoglycerate dehydrogenase / 2-oxoglutarate reductase: serA (Aflv_1055).
* Glycerone phosphate <=> Methylglyoxal. Glycerone phosphate <=> Methylglyoxal + Orthophosphate (R01016, EC 4.2.3.3). Catalysed by methylglyoxal synthase: mgsA (Aflv_1121).
* D-Ribose 5-phosphate <=> 5-Phospho-alpha-D-ribose 1-diphosphate. ATP + D-Ribose 5-phosphate <=> AMP + 5-Phospho-alpha-D-ribose 1-diphosphate (R01049, EC 2.7.6.1). Catalysed by ribose-phosphate pyrophosphokinase: prs (Aflv_0044).
* Glutaryl-CoA <=> Glutaconyl-1-CoA. Glutaryl-CoA + Acceptor <=> Glutaconyl-1-CoA + Reduced acceptor (R05579, EC 1.3.99.32). Catalysed by glutaryl-CoA dehydrogenase (non-decarboxylating): acdA (Aflv_1240).
* L-Serine <=> O-Acetyl-L-serine. L-Serine + Acetyl-CoA <=> O-Acetyl-L-serine + CoA (R00586, EC 2.3.1.30). Catalysed by serine O-acetyltransferase: cysE (Aflv_0083).
* Hydrogen sulfide + O-Acetyl-L-serine <=> Acetate + L-Cysteine. O-Acetyl-L-serine + Hydrogen sulfide <=> L-Cysteine + Acetate (R00897, EC 2.5.1.47). Catalysed by cysteine synthase: cysK (Aflv_0065), Aflv_1539.
* L-Serine <=> 5,10-Methylenetetrahydromethanopterin. L-Serine + 5,6,7,8-Tetrahydromethanopterin <=> 5,10-Methylenetetrahydromethanopterin + Glycine + H2O (R09099, EC 2.1.2.1). Catalysed by glycine hydroxymethyltransferase: glyA.
* 2-Phospho-D-glycerate <=> 3-Phospho-D-glycerate (R01518, EC 5.4.2.12). Catalysed by 2,3-bisphosphoglycerate-independent phosphoglycerate mutase: pgm (Aflv_2515).
* alpha-D-Glucose 6-phosphate <=> beta-D-Fructose 6-phosphate (R02740, EC 5.3.1.9). Catalysed by glucose-6-phosphate isomerase: pgi.
* S-(Hydroxymethyl)glutathione <=> S-Formylglutathione. S-(Hydroxymethyl)glutathione + NAD+ <=> S-Formylglutathione + NADH + H+ (R06983, EC 1.1.1.284). Catalysed by S-(hydroxymethyl)glutathione dehydrogenase / alcohol dehydrogenase: gutB (Aflv_1185).
* L-Aspartate 4-semialdehyde <=> (2S,4S)-4-Hydroxy-2,3,4,5-tetrahydrodipicolinate. L-Aspartate 4-semialdehyde + Pyruvate <=> (2S,4S)-4-Hydroxy-2,3,4,5-tetrahydrodipicolinate + H2O (R10147, EC 4.3.3.7). Catalysed by 4-hydroxy-tetrahydrodipicolinate synthase: dapA (Aflv_1681).
* 3-Oxopimeloyl-CoA <=> Glutaryl-CoA. 3-Oxopimeloyl-CoA + CoA <=> Glutaryl-CoA + Acetyl-CoA (R05586, EC 2.3.1.16). Catalysed by acetyl-CoA acyltransferase: Aflv_1512, Aflv_2481.
* Ammonia <=> L-Glutamine. ATP + L-Glutamate + Ammonia <=> ADP + Orthophosphate + L-Glutamine (R00253, EC 6.3.1.2). Catalysed by glutamine synthetase: glnA (Aflv_1403), glnA (Aflv_1507).
* 3'-Phosphoadenylyl sulfate <=> Adenylyl sulfate. 3'-Phosphoadenylyl sulfate + H2O <=> Adenylyl sulfate + Orthophosphate (R00508, EC 3.1.3.7). Catalysed by bifunctional oligoribonuclease and PAP phosphatase NrnA: Aflv_0491.
* O-Succinyl-L-homoserine + Hydrogen sulfide <=> L-Homocysteine + Succinate (R01288, EC 2.5.1.48). Catalysed by cystathionine gamma-synthase: Aflv_2067.
* Hydrogen sulfide <=> Polysulfide. n Hydrogen sulfide + n Quinone <=> Polysulfide + n Hydroquinone (R10152, EC 1.8.5.4). Catalysed by sulfide:quinone oxidoreductase: Aflv_0282.
* D-Glucose 1-phosphate <=> UDP-glucose. UTP + D-Glucose 1-phosphate <=> Diphosphate + UDP-glucose (R00289, EC 2.7.7.9). Catalysed by UTP--glucose-1-phosphate uridylyltransferase: gtaB (Aflv_2674).
* UDP-glucose <=> UDP-glucuronate. UDP-glucose + H2O + 2 NAD+ <=> UDP-glucuronate + 2 NADH + 2 H+ (R00286, EC 1.1.1.22). Catalysed by UDPglucose 6-dehydrogenase: Aflv_2095, Aflv_2667.
* Ethanol <=> Acetaldehyde. Ethanol + NAD+ <=> Acetaldehyde + NADH + H+ (R00754, EC 1.1.1.1). Catalysed by S-(hydroxymethyl)glutathione dehydrogenase / alcohol dehydrogenase: gutB; acetaldehyde dehydrogenase / alcohol dehydrogenase: Aflv_2814; alcohol dehydrogenase, propanol-preferring: adhA (Aflv_0338).
* D-Fructose 1-phosphate <=> Glycerone phosphate. D-Fructose 1-phosphate <=> Glycerone phosphate + D-Glyceraldehyde (R02568, EC 4.1.2.13). Catalysed by fructose-bisphosphate aldolase, class II: fbaA.
* alpha-D-Glucose <=> beta-D-Glucose (R01602, EC 5.1.3.3). Catalysed by aldose 1-epimerase: galM (Aflv_0538).
* beta-D-Glucose <=> beta-D-Glucose 6-phosphate. ATP + beta-D-Glucose <=> ADP + beta-D-Glucose 6-phosphate (R01600, EC 2.7.1.2). Catalysed by glucokinase: glcK (Aflv_0895).
* alpha-D-Glucose <=> alpha-D-Glucose 6-phosphate. ATP + alpha-D-Glucose <=> ADP + alpha-D-Glucose 6-phosphate (R01786, EC 2.7.1.2). Catalysed by glucokinase: glcK.
* D-Glucose 1-phosphate <=> alpha-D-Glucose 6-phosphate (R00959, EC 5.4.2.2). Catalysed by phosphoglucomutase: Aflv_2333.
* Butanal <=> Butanoyl-CoA. Butanal + CoA + NAD+ <=> Butanoyl-CoA + NADH + H+ (R01172, EC 1.2.1.10). Catalysed by acetaldehyde dehydrogenase / alcohol dehydrogenase: Aflv_2814.
* Butanoyl-CoA <=> Crotonoyl-CoA. Butanoyl-CoA + FAD <=> FADH2 + Crotonoyl-CoA (R01175, EC 1.3.8.1). Catalysed by butyryl-CoA dehydrogenase: acdA (Aflv_2736).
* Benzoyl phosphate <=> Benzoate. Benzoyl phosphate + H2O <=> Benzoate + Orthophosphate (R01421, EC 3.6.1.7). Catalysed by acylphosphatase: Aflv_0308.
* L-Homoserine <=> O-Phospho-L-homoserine. ATP + L-Homoserine <=> ADP + O-Phospho-L-homoserine (R01771, EC 2.7.1.39). Catalysed by homoserine kinase: thrB (Aflv_2412).
* O-Phospho-L-homoserine <=> L-Threonine. O-Phospho-L-homoserine + H2O <=> L-Threonine + Orthophosphate (R01466, EC 4.2.3.1). Catalysed by threonine synthase: thrC (Aflv_2413).
* L-Threonine <=> Glycine. L-Threonine <=> Glycine + Acetaldehyde (R00751, EC 4.1.2.48). Catalysed by threonine aldolase: Aflv_1024.
* L-Homoserine <=> L-Aspartate 4-semialdehyde. L-Homoserine + NAD+ <=> L-Aspartate 4-semialdehyde + NADH + H+ (R01773, EC 1.1.1.3). Catalysed by homoserine dehydrogenase: hom (Aflv_2414).
* L-Homoserine <=> L-Aspartate 4-semialdehyde. L-Homoserine + NADP+ <=> L-Aspartate 4-semialdehyde + NADPH + H+ (R01775, EC 1.1.1.3). Catalysed by homoserine dehydrogenase: hom.
* L-Homoserine <=> O-Succinyl-L-homoserine. Succinyl-CoA + L-Homoserine <=> CoA + O-Succinyl-L-homoserine (R01777, EC 2.3.1.46). Catalysed by homoserine O-succinyltransferase/O-acetyltransferase: metA (Aflv_1464).
* (S)-Lactaldehyde <=> (S)-Lactate. (S)-Lactaldehyde + NAD+ + H2O <=> (S)-Lactate + NADH + H+ (R01446, EC 1.2.1.22). Catalysed by lactaldehyde dehydrogenase / glycolaldehyde dehydrogenase: gabD.
* (S)-Lactate <=> Pyruvate. (S)-Lactate + NAD+ <=> Pyruvate + NADH + H+ (R00703, EC 1.1.1.27). Catalysed by L-lactate dehydrogenase: ldh (Aflv_0889).
* N-Succinyl-LL-2,6-diaminoheptanedioate <=> LL-2,6-Diaminoheptanedioate. N-Succinyl-LL-2,6-diaminoheptanedioate + H2O <=> Succinate + LL-2,6-Diaminoheptanedioate (R02734, EC 3.5.1.18). Catalysed by succinyl-diaminopimelate desuccinylase: Aflv_0432.
* LL-2,6-Diaminoheptanedioate <=> meso-2,6-Diaminoheptanedioate (R02735, EC 5.1.1.7). Catalysed by diaminopimelate epimerase: dapF (Aflv_2406).
* meso-2,6-Diaminoheptanedioate <=> L-Lysine. meso-2,6-Diaminoheptanedioate <=> L-Lysine + CO2 (R00451, EC 4.1.1.20). Catalysed by diaminopimelate decarboxylase: lysA (Aflv_1012).
* D-Fructose <=> D-Fructose 1-phosphate. Protein N(pi)-phospho-L-histidine + D-Fructose <=> Protein histidine + D-Fructose 1-phosphate (R03232, EC 2.7.1.202). Catalysed by fructose PTS system EIIBC or EIIC component: fruA (Aflv_1476).
* D-Allose 6-phosphate <=> D-Allulose 6-phosphate (R09030, EC 5.3.1.6). Catalysed by ribose 5-phosphate isomerase B: rpiB.
* 3-Hydroxy-3-(4-methylpent-3-en-1-yl)glutaryl-CoA <=> 7-Methyl-3-oxo-6-octenoyl-CoA. 3-Hydroxy-3-(4-methylpent-3-en-1-yl)glutaryl-CoA <=> 7-Methyl-3-oxo-6-octenoyl-CoA + Acetate (R08090, EC 4.1.3.4). Catalysed by hydroxymethylglutaryl-CoA lyase: Aflv_0183.
* 7-Methyl-3-oxo-6-octenoyl-CoA <=> 5-Methylhex-4-enoyl-CoA + Acetyl-CoA. 7-Methyl-3-oxo-6-octenoyl-CoA + CoA <=> 5-Methylhex-4-enoyl-CoA + Acetyl-CoA (R08091, EC 2.3.1.16). Catalysed by acetyl-CoA acyltransferase: Aflv_1512, Aflv_2481.
* 5-Methyl-3-oxo-4-hexenoyl-CoA <=> 3-Methylcrotonyl-CoA. 5-Methyl-3-oxo-4-hexenoyl-CoA + CoA <=> 3-Methylcrotonyl-CoA + Acetyl-CoA (R08095, EC 2.3.1.16). Catalysed by acetyl-CoA acyltransferase: Aflv_1512, Aflv_2481.
* O-Phospho-L-serine <=> 3-Phosphonooxypyruvate. O-Phospho-L-serine + 2-Oxoglutarate <=> 3-Phosphonooxypyruvate + L-Glutamate (R04173, EC 2.6.1.52). Catalysed by phosphoserine aminotransferase: serC (Aflv_2293).
* 2,3,4,5-Tetrahydrodipicolinate <=> (2S,4S)-4-Hydroxy-2,3,4,5-tetrahydrodipicolinate. 2,3,4,5-Tetrahydrodipicolinate + NAD+ + H2O <=> (2S,4S)-4-Hydroxy-2,3,4,5-tetrahydrodipicolinate + NADH + H+ (R04198, EC 1.17.1.8). Catalysed by 4-hydroxy-tetrahydrodipicolinate reductase: dapB (Aflv_1120).
* 2,3,4,5-Tetrahydrodipicolinate <=> (2S,4S)-4-Hydroxy-2,3,4,5-tetrahydrodipicolinate. 2,3,4,5-Tetrahydrodipicolinate + NADP+ + H2O <=> (2S,4S)-4-Hydroxy-2,3,4,5-tetrahydrodipicolinate + NADPH + H+ (R04199, EC 1.17.1.8). Catalysed by 4-hydroxy-tetrahydrodipicolinate reductase: dapB.
* N-Succinyl-LL-2,6-diaminoheptanedioate <=> N-Succinyl-2-L-amino-6-oxoheptanedioate. N-Succinyl-LL-2,6-diaminoheptanedioate + 2-Oxoglutarate <=> N-Succinyl-2-L-amino-6-oxoheptanedioate + L-Glutamate (R04475, EC 2.6.1.17). Catalysed by acetylornithine/N-succinyldiaminopimelate aminotransferase: argD (Aflv_2149).
* Chloroacetaldehyde <=> Chloroacetic acid. Chloroacetaldehyde + NAD+ + H2O <=> Chloroacetic acid + NADH + H+ (R05286, EC 1.2.1.3). Catalysed by aldehyde dehydrogenase (NAD+): Aflv_0271, dhaS.
* trans-3-Chloro-2-propene-1-ol <=> trans-3-Chloroallyl aldehyde. trans-3-Chloro-2-propene-1-ol + NAD+ <=> trans-3-Chloroallyl aldehyde + NADH + H+ (R05233, EC 1.1.1.1). Catalysed by S-(hydroxymethyl)glutathione dehydrogenase / alcohol dehydrogenase: gutB; acetaldehyde dehydrogenase / alcohol dehydrogenase: Aflv_2814; alcohol dehydrogenase, propanol-preferring: adhA.
* trans-3-Chloroallyl aldehyde <=> trans-3-Chloroacrylic acid. trans-3-Chloroallyl aldehyde + H2O <=> trans-3-Chloroacrylic acid + 2 H+ (R05237, EC 1.2.1.3). Catalysed by aldehyde dehydrogenase (NAD+): Aflv_0271, dhaS.
* cis-3-Chloro-2-propene-1-ol <=> cis-3-Chloroallyl aldehyde. cis-3-Chloro-2-propene-1-ol + NAD+ <=> cis-3-Chloroallyl aldehyde + NADH + H+ (R05234, EC 1.1.1.1). Catalysed by S-(hydroxymethyl)glutathione dehydrogenase / alcohol dehydrogenase: gutB; acetaldehyde dehydrogenase / alcohol dehydrogenase: Aflv_2814; alcohol dehydrogenase, propanol-preferring: adhA.
* cis-3-Chloroallyl aldehyde <=> cis-3-Chloroacrylic acid. cis-3-Chloroallyl aldehyde + H2O <=> cis-3-Chloroacrylic acid + 2 H+ (R05238, EC 1.2.1.3). Catalysed by aldehyde dehydrogenase (NAD+): Aflv_0271, dhaS.
* Benzoylacetyl-CoA <=> Benzoyl-CoA. Benzoylacetyl-CoA + CoA <=> Benzoyl-CoA + Acetyl-CoA (R05506, EC 2.3.1.16). Catalysed by acetyl-CoA acyltransferase: Aflv_1512, Aflv_2481.
* 1-Hydroxymethylnaphthalene <=> 1-Naphthaldehyde. 1-Hydroxymethylnaphthalene + NAD+ <=> 1-Naphthaldehyde + NADH + H+ (R06917, EC 1.1.1.1). Catalysed by S-(hydroxymethyl)glutathione dehydrogenase / alcohol dehydrogenase: gutB; acetaldehyde dehydrogenase / alcohol dehydrogenase: Aflv_2814; alcohol dehydrogenase, propanol-preferring: adhA.
* (2-Naphthyl)methanol <=> 2-Naphthaldehyde. (2-Naphthyl)methanol + NAD+ <=> 2-Naphthaldehyde + NADH + H+ (R06927, EC 1.1.1.1). Catalysed by S-(hydroxymethyl)glutathione dehydrogenase / alcohol dehydrogenase: gutB; acetaldehyde dehydrogenase / alcohol dehydrogenase: Aflv_2814; alcohol dehydrogenase, propanol-preferring: adhA.
* scyllo-Inositol <=> 2,4,6/3,5-Pentahydroxycyclohexanone. scyllo-Inositol + NADP+ <=> 2,4,6/3,5-Pentahydroxycyclohexanone + NADPH + H+ (R09954, EC 1.1.1.-). Catalysed by scyllo-inositol 2-dehydrogenase (NADP+): Aflv_2659.
* 3,24-Dioxocholest-4-en-26-oyl-CoA <=> 3-Oxochol-4-en-24-oyl-CoA. 3,24-Dioxocholest-4-en-26-oyl-CoA + CoA <=> 3-Oxochol-4-en-24-oyl-CoA + Propanoyl-CoA (R13467, EC 2.3.1.16). Catalysed by acetyl-CoA acyltransferase: Aflv_1512, Aflv_2481.
* 3,22-Dioxochol-4-en-24-oyl-CoA <=> 3-Oxopregnene-20-carboxyl-CoA. 3,22-Dioxochol-4-en-24-oyl-CoA + CoA <=> 3-Oxopregnene-20-carboxyl-CoA + Acetyl-CoA (R13471, EC 2.3.1.16). Catalysed by acetyl-CoA acyltransferase: Aflv_1512, Aflv_2481.
* 3-[(3aS,4S,5R,7aS)-5-Hydroxy-7a-methyl-1-oxooctahydro-1H-inden-4-yl]-3-oxopropanoyl-CoA <=> (3aS,4S,5R,7aS)-5-Hydroxy-7a-methyl-1-oxooctahydro-1H-indene-4-carboxyl-CoA + Acetyl-CoA. 3-[(3aS,4S,5R,7aS)-5-Hydroxy-7a-methyl-1-oxooctahydro-1H-inden-4-yl]-3-oxopropanoyl-CoA + CoA <=> (3aS,4S,5R,7aS)-5-Hydroxy-7a-methyl-1-oxooctahydro-1H-indene-4-carboxyl-CoA + Acetyl-CoA (R13479, EC 2.3.1.16). Catalysed by acetyl-CoA acyltransferase: Aflv_1512, Aflv_2481.
* 9-Carboxy-6-methyl-3,7-dioxononanoyl-CoA <=> 7-Carboxy-4-methyl-5-oxoheptanoyl-CoA. 9-Carboxy-6-methyl-3,7-dioxononanoyl-CoA + CoA <=> 7-Carboxy-4-methyl-5-oxoheptanoyl-CoA + Acetyl-CoA (R13483, EC 2.3.1.16). Catalysed by acetyl-CoA acyltransferase: Aflv_1512, Aflv_2481.

Modules complete in this genome
* Pentose phosphate pathway, non-oxidative phase, fructose-6P => ribose-5P (M00007)
* Assimilatory sulfate reduction, sulfate => H2S (M00176)
* Phosphate acetyltransferase-acetate kinase pathway, acetyl-CoA => acetate (M00579)

Related pathways
* Glycolysis / Gluconeogenesis; Citrate cycle (TCA cycle); Pentose phosphate pathway; Fructose and mannose metabolism; Ascorbate and aldarate metabolism; Purine metabolism; Glycine, serine and threonine metabolism; Lysine biosynthesis; Lysine degradation; Tyrosine metabolism; Phenylalanine metabolism; Benzoate degradation; Inositol phosphate metabolism; Pyruvate metabolism; Chloroalkane and chloroalkene degradation; Naphthalene degradation; Glyoxylate and dicarboxylate metabolism; Methane metabolism; Carbon fixation by Calvin cycle; Other carbon fixation pathways; Vitamin B6 metabolism; Nicotinate and nicotinamide metabolism; Pinene, camphor and geraniol degradation; Nitrogen metabolism; Sulfur metabolism
